Riboflavin metabolism in Methylophaga frappieri
Subsystem of KBase model GCF_000260965.1, a genome-scale metabolic model of Methylophaga frappieri. It holds 9 reactions and 6 genes.
The model file names no subsystems; reactions are grouped by the subsystem or pathway that their identifiers have in BiGG, VMH, KEGG or MetaCyc, so a group may be only a fragment of its pathway.

1. D-ribulose 5-phosphate formate-lyase (L-3,4-dihydroxybutan-2-one 4-phosphate-forming) (rxn05040_c0), EC 4.1.99.12
   D-Ribulose5-phosphate => Formate + H+ + 3-4-dihydroxy-2-butanone4-phosphate  (cytosol)
   Genes: Q7C_RS11710 and Q7C_RS12935

2. 5-amino-6-(D-ribitylamino)uracil butanedionetransferase (rxn03080_c0), EC 2.5.1.78
   4--1-D-Ribitylamino-5-aminouracil + 3-4-dihydroxy-2-butanone4-phosphate <=> 2 H2O + Phosphate + H+ + 6-7-Dimethyl-8--1-D-ribityllumazine  (cytosol)
   Genes: Q7C_RS04385

3. 6,7-Dimethyl-8-(1-D-ribityl)lumazine:6,7-dimethyl-8-(1-D-ribityl)lumazine 2,3-butanediyltransferase (rxn00048_c0), EC 2.5.1.9
   H+ + 2 6-7-Dimethyl-8--1-D-ribityllumazine => Riboflavin + 4--1-D-Ribitylamino-5-aminouracil  (cytosol)
   Genes: Q7C_RS11705

4. ATP:riboflavin 5'-phosphotransferase (rxn00392_c0), EC 2.7.1.26
   ATP + Riboflavin <=> ADP + FMN + H+  (cytosol)
   Genes: Q7C_RS03275

5. ATP:FMN adenylyltransferase (rxn00122_c0), EC 2.7.7.2
   ATP + FMN => PPi + FAD  (cytosol)
   Genes: Q7C_RS03275

6. GTP 7,8-8,9-dihydrolase (diphosphate-forming) (rxn00300_c0), EC 3.5.4.25
   3 H2O + GTP => PPi + Formate + 3 H+ + 2,5-Diamino-6-(5'-phosphoribosylamino)-4-pyrimidineone  (cytosol)
   Genes: Q7C_RS11710 and Q7C_RS12935

7. 2,5-Diamino-6-hydroxy-4-(5-phosphoribosylamino)-pyrimidine 2-aminohydrolase (rxn02475_c0), EC 3.5.4.26
   H2O + H+ + 2,5-Diamino-6-(5'-phosphoribosylamino)-4-pyrimidineone => NH3 + 5-Amino-6--5-phosphoribosylaminouracil  (cytosol)
   Genes: Q7C_RS11700

8. 5-amino-6-(5-phosphoribitylamino)uracil:NADP+ 1'-oxidoreductase (rxn02474_c0), EC 1.1.1.193
   NADP + 5-Amino-6--5-phosphoribitylaminouracil <=> NADPH + H+ + 5-Amino-6--5-phosphoribosylaminouracil  (cytosol)
   Genes: Q7C_RS11700

9. pyrimidine phosphatase (rxn05039_c0), EC 3.1.3.-, 3.1.3.104
   H2O + 5-Amino-6--5-phosphoribitylaminouracil => Phosphate + 4--1-D-Ribitylamino-5-aminouracil  (cytosol)